One subsystem of allOutput (diCenzo-GC/S_meliloti_pSymA_swapping), a genome-scale metabolic model of an organism or community that the file does not name: 9 reactions and 7 genes.
The model file names no subsystems; reactions are grouped by the subsystem or pathway that their identifiers have in BiGG, VMH, KEGG or MetaCyc, so a group may be only a fragment of its pathway.

- H2O + 5-Amino-6--5-phosphoribitylaminouracil -> H+ + Phosphate + 4--1-D-Ribitylamino-5-aminouracil in the cytosol. pyrimidine phosphatase (EC 3.1.3.-, 3.1.3.104), encoded by unknown gene.
- 4--1-D-Ribitylamino-5-aminouracil + 3-4-dihydroxy-2-butanone4-phosphate <-> 2 H2O + H+ + Phosphate + 6-7-Dimethyl-8--1-D-ribityllumazine in the cytosol. 6,7-Dimethyl-8-(1-D-ribityl)lumazine:6,7-dimethyl-8-(1-D-ribityl) (EC 2.5.1.78), encoded by Annotated_BL225C.CDS.9177 or Annotated_BL225C.CDS.7981.
- 2 6-7-Dimethyl-8--1-D-ribityllumazine -> Riboflavin + 4--1-D-Ribitylamino-5-aminouracil in the cytosol. 6,7-Dimethyl-8-(1-D-ribityl)lumazine:6,7-dimethyl-8-(1-D-ribityl) (EC 2.5.1.9), encoded by Annotated_BL225C.CDS.7977.
- Riboflavin + ATP <-> ADP + FMN in the cytosol. ATP:riboflavin 5'-phosphotransferase (EC 2.7.1.26), encoded by Annotated_BL225C.CDS.7553 and Annotated_BL225C.CDS.7553.
- ATP + FMN -> FAD + PPi in the cytosol. ATP:FMN adenylyltransferase (EC 2.7.7.2), encoded by Annotated_BL225C.CDS.7553 and Annotated_BL225C.CDS.7553.
- 3 H2O + GTP -> PPi + H+ + Formate + 2,5-Diamino-6-(5'-phosphoribosylamino)-4-pyrimidineone in the cytosol. GTP 7,8-8,9-dihydrolase (pyrophosphate-forming) (EC 3.5.4.25), encoded by Annotated_BL225C.CDS.7659.
- H2O + H+ + 2,5-Diamino-6-(5'-phosphoribosylamino)-4-pyrimidineone -> NH3 + 5-Amino-6--5-phosphoribosylaminouracil in the cytosol. 2,5-Diamino-6-hydroxy-4-(5-phosphoribosylamino)-pyrimidine (EC 3.5.4.26), encoded by (Annotated_BL225C.CDS.7976 and Annotated_BL225C.CDS.7976) or Annotated_BL225C.CDS.9550.
- NADP + 5-Amino-6--5-phosphoribitylaminouracil <-> NADPH + H+ + 5-Amino-6--5-phosphoribosylaminouracil in the cytosol. 5-amino-6-(5-phosphoribitylamino)uracil:NADP+ 1'-oxidoreductase (EC 1.1.1.193), encoded by Annotated_BL225C.CDS.7976.
- D-Ribulose5-phosphate -> H+ + Formate + 3-4-dihydroxy-2-butanone4-phosphate in the cytosol. 3,4-Dihydroxy-2-butanone 4-phosphate synthase (EC 4.1.99.12), encoded by Annotated_BL225C.CDS.7659 and Annotated_BL225C.CDS.7659.

Subsystem: Riboflavin metabolism